657317.3 (emmamglass/Bacterial_Pathogens_GENRE_Database): Drug metabolism - other enzymes
Organism: Agathobacter rectalis M104/1
8 reactions and 8 genes.
The model file names no subsystems; reactions are grouped by the subsystem or pathway that their identifiers have in BiGG, VMH, KEGG or MetaCyc, so a group may be only a fragment of its pathway.
Gene identifiers with a prefix, such as era:ERE_04880, appear to be sequence matches in KEGG and can belong to other species.

1. 5'-deoxy-5-fluorocytidine aminohydrolase (rxn11749_c), EC 3.5.4.5
   5'-Deoxy-5-fluorocytidine + H2O + H+ ⇌ Doxifluridine + NH3  (cytosol)
   Genes: era:ERE_04880

2. 5-fluorouridine:phosphate alpha-D-ribosyltransferase (rxn11757_c), EC 2.4.2.3
   5-FU + Ribose 1-phosphate → 5-Fluorouridine + Phosphate  (cytosol)
   Genes: era:ERE_04860

3. ATP:5-fluorouridine 5'-phosphotransferase (rxn11760_c), EC 2.7.1.48
   5-Fluorouridine + ATP ⇌ 5-Fluorouridine monophosphate + ADP + H+  (cytosol)
   Genes: era:ERE_06350 or dfs:HGD76_05400

4. 6-Methylthiopurine 5'-Monophosphate Ribonucleotide:Diphosphate Phospho-D-Ribosyltransferase (rxn11766_c), EC 2.4.2.8
   6-Methylmercaptopurine + PRPP ⇌ 6-Methylthioinosine-5'-monophosphate + PPi + H+  (cytosol)
   Genes: ere:EUBREC_0534

5. 6-Thioinosine 5'-Monophosphate:Diphosphate Phospho-D-Ribosyltransferase (rxn11765_c), EC 2.4.2.8
   Mercaptopurine + PRPP ⇌ 6-Thioinosine 5'-monophosphate + PPi + H+  (cytosol)
   Genes: ere:EUBREC_0534

6. 6-thioinosine 5'-monophosphate:NAD+ oxidoreductase (rxn11768_c), EC 1.1.1.205
   6-Thioinosine 5'-monophosphate + H2O + NAD ⇌ 6-Thioxanthine 5'-monophosphate + NADH + H+  (cytosol)
   Genes: ere:EUBREC_2545

7. 6-Thioxanthine 5'-Monophosphate:L-Glutamine Amido-Ligase (Amp-Forming) (rxn11772_c), EC 6.3.5.2
   6-Thioxanthine 5'-monophosphate + H2O + ATP + L-Glutamine ⇌ 6-Thioguanosine monophosphate + PPi + AMP + L-Glutamate + 3 H+  (cytosol)
   Genes: era:ERE_23700 or chv:CHELV3228_0390

8. 6-Thioguanosine Monophosphate:Diphosphate Phospho-D-Ribosyltransferase (rxn11773_c), EC 2.4.2.8
   Thioguanine + PRPP ⇌ PPi + H+ + 6-Thioguanosine monophosphate  (cytosol)
   Genes: ere:EUBREC_0534

Genes: era:ERE_23700, chv:CHELV3228_0390, era:ERE_04880, era:ERE_06350, dfs:HGD76_05400, ere:EUBREC_2545, era:ERE_04860, ere:EUBREC_0534